AGORA2 Bacteroides vulgatus ERR2221276: Glycerophospholipid metabolism
Organism: Bacteroides vulgatus ERR2221276
104 reactions and 13 genes.

1. 1-tetradecanoyl-sn-glycerol 3-phosphate O-acyltransferase (n-C12:0) (AGPAT120), EC 2.3.1.51
   1-acyl-sn-glycerol 3-phosphate(2-) + Dodecanoyl-ACP (n-C12:0ACP) -> acyl carrier protein + 1,2-didodecanoyl-sn-glycerol 3-phosphate  (cytosol)
   Genes: ERR2221276.contigs.RAST.CDS.4261

2. 2-methylbutanoyl-CoA[acyl-carrier-protein] transferase (2MBCOATA), EC 2.3.1.180
   2-methylbutanoyl-CoA(4-) + acyl carrier protein <-> 2-methylbutanoyl-ACP,2-methylbutyryl-ACP + CoA  (cytosol)
   Genes: ERR2221276.contigs.RAST.CDS.1261

3. 14-methyl-hexa-decanoyl-ACP[acyl-carrier-protein] transferase (AIHPDCOATA), EC 2.3.1.180
   14-methyl-hexa-decanoyl-ACP + CoA <-> acyl carrier protein + fa12coa,Anteiso-C17:0 CoA Anteisoheptadecanoyl-CoA  (cytosol)
   Genes: ERR2221276.contigs.RAST.CDS.1261

4. 12-methyl-tetra-decanoyl-ACP[acyl-carrier-protein] transferase (AIPDCOATA), EC 2.3.1.180
   12-methyl-tetra-decanoyl-ACP + CoA <-> acyl carrier protein + fa4coa,Anteiso-C15:0 CoA Anteisopentadecanoyl-CoA  (cytosol)
   Genes: ERR2221276.contigs.RAST.CDS.1261

5. 2-methylpropionyl-CoA[acyl-carrier-protein] transferase (IBCOATA), EC 2.3.1.180
   acyl carrier protein + isobutyryl-CoA(4-) <-> 2-methylpropionyl-ACP,isobutyryl-ACP + CoA  (cytosol)
   Genes: ERR2221276.contigs.RAST.CDS.1261

6. 14-methyl-pentadecanoyl-ACP[acyl-carrier-protein] transferase (IHDCOATA), EC 2.3.1.180
   14-methyl-pentadecanoyl-ACP + CoA <-> acyl carrier protein + fa6coa,Iso-C16:0 CoA Isohexadecanoyl-CoA  (cytosol)
   Genes: ERR2221276.contigs.RAST.CDS.1261

7. 15-methyl-hexa-decanoyl-ACP[acyl-carrier-protein] transferase (IHPDCOATA), EC 2.3.1.180
   15-methyl-hexa-decanoyl-ACP + CoA <-> acyl carrier protein + fa11coa, Iso-C17:0 CoA Isoheptadecanoyl-CoA  (cytosol)
   Genes: ERR2221276.contigs.RAST.CDS.1261

8. 13-methyl-tetra-decanoyl-ACP[acyl-carrier-protein] transferase (IPDCOATA), EC 2.3.1.180
   13-methyl-tetra-decanoyl-ACP + CoA <-> acyl carrier protein + fa3coa,Iso-C15:0 CoA Isopentadecanoyl-CoA  (cytosol)
   Genes: ERR2221276.contigs.RAST.CDS.1261

9. 12-methyl-tridecanoyl-ACP[acyl-carrier-protein] transferase (ITDCOATA), EC 2.3.1.180
   12-methyl-tridecanoyl-ACP + CoA <-> acyl carrier protein + fa1coa,Iso-C14:0 CoA Isotetradecanoyl-CoA  (cytosol)
   Genes: ERR2221276.contigs.RAST.CDS.1261

10. 3-methylbutanoyl-CoA[acyl-carrier-protein] transferase (IVCOATA), EC 2.3.1.180
   acyl carrier protein + Isovaleryl-CoA <-> 3-methylbutanoyl-ACP,isovaleryl-ACP + CoA  (cytosol)
   Genes: ERR2221276.contigs.RAST.CDS.1261

11. hexadecanoyl-ACP[acyl-carrier-protein] transferase (PMTCOATA), EC 2.3.1.180
   CoA + Palmitoyl-ACP (n-C16:0ACP) <-> acyl carrier protein + Palmitoyl-CoA (n-C16:0CoA)  (cytosol)
   Genes: ERR2221276.contigs.RAST.CDS.1261

12. stearyl-ACP[acyl-carrier-protein] transferase (STCOATA), EC 2.3.1.180
   CoA + Octadecanoyl-ACP (n-C18:0ACP) <-> acyl carrier protein + Stearoyl-CoA (n-C18:0CoA)  (cytosol)
   Genes: ERR2221276.contigs.RAST.CDS.1261

13. tetradecanoyl-ACP[acyl-carrier-protein] transferase (TDCOATA), EC 2.3.1.180
   CoA + Myristoyl-ACP (n-C14:0ACP) <-> acyl carrier protein + Tetradecanoyl-CoA (n-C14:0CoA)  (cytosol)
   Genes: ERR2221276.contigs.RAST.CDS.1261

14. myristoyl-1-acylglycerol-3-phosphate O-acyltransferase (ACOAAGPAT140), EC 2.3.1.51
   1-tetradecanoyl-sn-glycerol 3-phosphate + Tetradecanoyl-CoA (n-C14:0CoA) -> CoA + 1,2-ditetradecanoyl-sn-glycerol 3-phosphate  (cytosol)
   Genes: ERR2221276.contigs.RAST.CDS.4261

15. CDP-diacylglycerol synthetase (n-C14:0) (DASYN140), EC 2.7.7.41
   CTP + H+ + 1,2-ditetradecanoyl-sn-glycerol 3-phosphate -> CDP-1,2-ditetradecanoylglycerol + Diphosphate  (cytosol)
   Genes: ERR2221276.contigs.RAST.CDS.556

16. Phosphatidylserine syntase (n-C14:0) (PSSA140), EC 2.7.8.8
   CDP-1,2-ditetradecanoylglycerol + L-serine -> CMP + H+ + phosphatidylserine (ditetradecanoyl, n-C14:0)  (cytosol)
   Genes: ERR2221276.contigs.RAST.CDS.1678

17. Phosphatidylserine decarboxylase (n-C14:0) (PSD140), EC 4.1.1.65
   H+ + phosphatidylserine (ditetradecanoyl, n-C14:0) -> CO2 + phosphatidylethanolamine (ditetradecanoyl, n-C14:0)  (cytosol)
   Genes: ERR2221276.contigs.RAST.CDS.1677

18. stearoyl-1-acylglycerol-3-phosphate O-acyltransferase (ACOAAGPAT180), EC 2.3.1.51
   1-octadecanoyl-sn-glycerol 3-phosphate + Stearoyl-CoA (n-C18:0CoA) -> CoA + 1,2-dioctadecanoyl-sn-glycerol 3-phosphate  (cytosol)
   Genes: ERR2221276.contigs.RAST.CDS.4261

19. CDP-diacylglycerol synthetase (n-C18:0) (DASYN180), EC 2.7.7.41
   CTP + H+ + 1,2-dioctadecanoyl-sn-glycerol 3-phosphate -> CDP-1,2-dioctadecanoylglycerol + Diphosphate  (cytosol)
   Genes: ERR2221276.contigs.RAST.CDS.556

20. Phosphatidylglycerol synthase (n-C18:0) (PGSA180), EC 2.7.8.5
   CDP-1,2-dioctadecanoylglycerol + Glycerol 3-phosphate -> CMP + H+ + Phosphatidylglycerophosphate (dioctadecanoyl, n-C18:0)  (cytosol)

21. phosphatidylglycerol phosphate phosphatase (n-C18:0) (PGPP180), EC 3.1.3.27
   H2O + Phosphatidylglycerophosphate (dioctadecanoyl, n-C18:0) -> Phosphatidylglycerol (dioctadecanoyl, n-C18:0) + phosphate  (cytosol)

22. stearoyl-cardiolipin synthase (CLPNS180), EC 2.7.8.-
   2 Phosphatidylglycerol (dioctadecanoyl, n-C18:0) <-> cardiolipin (tetraoctadecanoyl, n-C18:0) + Glycerol  (cytosol)
   Genes: ERR2221276.contigs.RAST.CDS.4030 or ERR2221276.contigs.RAST.CDS.3334

23. myristoyl-cardiolipin synthase (CLPNS140), EC 2.7.8.-
   2 Phosphatidylglycerol (ditetradecanoyl, n-C14:0) <-> cardiolipin (tetratetradecanoyl, n-C14:0) + Glycerol  (cytosol)
   Genes: ERR2221276.contigs.RAST.CDS.3334 or ERR2221276.contigs.RAST.CDS.4030

24. palmitoyl-cardiolipin synthase (CLPNS160), EC 2.7.8.-
   2 Phosphatidylglycerol (dihexadecanoyl, n-C16:0) <-> cardiolipin (tetrahexadecanoyl, n-C16:0) + Glycerol  (cytosol)
   Genes: ERR2221276.contigs.RAST.CDS.3334 or ERR2221276.contigs.RAST.CDS.4030

25. anteisopentadecanoyl-cardiolipin synthase (CLPNSAI15), EC 2.7.8.-
   2 Phosphatidylglycerol (12-methyl-tetradecanoyl, anteiso-C15) <-> cardiolipin (12-methyl-tetradecanoyl, anteiso-C15) + Glycerol  (cytosol)
   Genes: ERR2221276.contigs.RAST.CDS.3334 or ERR2221276.contigs.RAST.CDS.4030

26. anteisoheptadecanoyl-cardiolipin synthase (CLPNSAI17), EC 2.7.8.-
   2 Phosphatidylglycerol (14-methyl-hexadecanoyl, anteiso-C17) <-> cardiolipin (14-methyl-hexadecanoyl, anteiso-C17) + Glycerol  (cytosol)
   Genes: ERR2221276.contigs.RAST.CDS.3334 or ERR2221276.contigs.RAST.CDS.4030

27. isotetradecanoyl-cardiolipin synthase (CLPNSI14), EC 2.7.8.-
   2 Phosphatidylglycerol (12-methyltridecanoyl, iso-C14) <-> cardiolipin (12-methyl-tridecanoyl, iso-C14) + Glycerol  (cytosol)
   Genes: ERR2221276.contigs.RAST.CDS.3334 or ERR2221276.contigs.RAST.CDS.4030

28. isopentadecanoyl-cardiolipin synthase (CLPNSI15), EC 2.7.8.-
   2 Phosphatidylglycerol (13-methyltetradecanoyl, iso-C15) <-> cardiolipin (13-methyl-tetradecanoyl, iso-C15) + Glycerol  (cytosol)
   Genes: ERR2221276.contigs.RAST.CDS.3334 or ERR2221276.contigs.RAST.CDS.4030

29. isohexadecanoyl-cardiolipin synthase (CLPNSI16), EC 2.7.8.-
   2 Phosphatidylglycerol (14-methylpentadecanoyl, iso-C16) <-> cardiolipin (14-methyl-pentadecanoyl, iso-C16) + Glycerol  (cytosol)
   Genes: ERR2221276.contigs.RAST.CDS.4030 or ERR2221276.contigs.RAST.CDS.3334

30. isoheptadecanoyl-cardiolipin synthase (CLPNSI17), EC 2.7.8.-
   2 Phosphatidylglycerol (15-methyl-hexadecanoyl, iso-C17) <-> cardiolipin (15-methyl-hexadecanoyl, iso-C17) + Glycerol  (cytosol)
   Genes: ERR2221276.contigs.RAST.CDS.4030 or ERR2221276.contigs.RAST.CDS.3334

31. Phosphatidylserine syntase (n-C18:0) (PSSA180), EC 2.7.8.8
   CDP-1,2-dioctadecanoylglycerol + L-serine -> CMP + H+ + phosphatidylserine (dioctadecanoyl, n-C18:0)  (cytosol)
   Genes: ERR2221276.contigs.RAST.CDS.1678

32. Phosphatidylserine decarboxylase (n-C18:0) (PSD180), EC 4.1.1.65
   H+ + phosphatidylserine (dioctadecanoyl, n-C18:0) -> CO2 + phosphatidylethanolamine (dioctadecanoyl, n-C18:0)  (cytosol)
   Genes: ERR2221276.contigs.RAST.CDS.1677

33. palmitoyl-1-acylglycerol-3-phosphate O-acyltransferase (ACOAAGPAT160), EC 2.3.1.51
   1-hexadecanoyl-sn-glycerol 3-phosphate + Palmitoyl-CoA (n-C16:0CoA) -> CoA + 1,2-dihexadecanoyl-sn-glycerol 3-phosphate  (cytosol)
   Genes: ERR2221276.contigs.RAST.CDS.4261

34. CDP-diacylglycerol synthetase (n-C16:0) (DASYN160), EC 2.7.7.41
   CTP + H+ + 1,2-dihexadecanoyl-sn-glycerol 3-phosphate -> CDP-1,2-dihexadecanoylglycerol + Diphosphate  (cytosol)
   Genes: ERR2221276.contigs.RAST.CDS.556

35. Phosphatidylserine syntase (n-C16:0) (PSSA160), EC 2.7.8.8
   CDP-1,2-dihexadecanoylglycerol + L-serine -> CMP + H+ + phosphatidylserine (dihexadecanoyl, n-C16:0)  (cytosol)
   Genes: ERR2221276.contigs.RAST.CDS.1678

36. Phosphatidylserine decarboxylase (n-C16:0) (PSD160), EC 4.1.1.65
   H+ + phosphatidylserine (dihexadecanoyl, n-C16:0) -> CO2 + phosphatidylethanolamine (dihexadecanoyl, n-C16:0)  (cytosol)
   Genes: ERR2221276.contigs.RAST.CDS.1677

37. isotetradecanoyl-1-acylglycerol-3-phosphate O-acyltransferase (ACOAAGPATI14), EC 2.3.1.51
   1-isotetradecanoyl-sn-glycerol 3-phosphate (12-methyl-tridecanoyl, iso-C14) + fa1coa,Iso-C14:0 CoA Isotetradecanoyl-CoA -> CoA + H+ + 1,2-diisotetradecanoyl-sn-glycerol 3-phosphate (12-methyl-tridecanoyl, iso-C14)  (cytosol)
   Genes: ERR2221276.contigs.RAST.CDS.4261

38. isotetradecanoyl-phosphatidate cytidylyltransferase (DASYNI14), EC 2.7.7.41
   CTP + H+ + 1,2-diisotetradecanoyl-sn-glycerol 3-phosphate (12-methyl-tridecanoyl, iso-C14) -> CDP-1,2-diisotetradecanoylglycerol (12-methyl-tridecanoyl, iso-C14) + Diphosphate  (cytosol)
   Genes: ERR2221276.contigs.RAST.CDS.556

39. isotetradecanoyl-CDPdiacylglycerol-serine O-phosphatidyltransferase (PSSAI14), EC 2.7.8.8
   CDP-1,2-diisotetradecanoylglycerol (12-methyl-tridecanoyl, iso-C14) + L-serine -> CMP + H+ + Phosphatidylserine (12-methyl-tridecanoyl, iso-C14)  (cytosol)
   Genes: ERR2221276.contigs.RAST.CDS.1678

40. isotetradecanoyl-phosphatidylserine decarboxylase (PSDI14), EC 4.1.1.65
   H+ + Phosphatidylserine (12-methyl-tridecanoyl, iso-C14) -> CO2 + Phosphatidylethanolamine (12-methyl-tridecanoyl, iso-C14)  (cytosol)
   Genes: ERR2221276.contigs.RAST.CDS.1677

41. isopentadecanoyl-1-acylglycerol-3-phosphate O-acyltransferase (ACOAAGPATI15), EC 2.3.1.51
   1-isopentadecanoyl-sn-glycerol 3-phosphate (13-methyl-tetradecanoyl, iso-C15) + fa3coa,Iso-C15:0 CoA Isopentadecanoyl-CoA -> CoA + H+ + 1,2-diisopentadecanoyl-sn-glycerol 3-phosphate (13-methyl-tetradecanoyl, iso-C15)  (cytosol)
   Genes: ERR2221276.contigs.RAST.CDS.4261

42. isopentadecanoyl-phosphatidate cytidylyltransferase (DASYNI15), EC 2.7.7.41
   CTP + H+ + 1,2-diisopentadecanoyl-sn-glycerol 3-phosphate (13-methyl-tetradecanoyl, iso-C15) -> CDP-1,2-diisopentadecanoylglycerol (13-methyl-tetradecanoyl, iso-C15) + Diphosphate  (cytosol)
   Genes: ERR2221276.contigs.RAST.CDS.556

43. isopentadecanoyl-CDPdiacylglycerol-serine O-phosphatidyltransferase (PSSAI15), EC 2.7.8.8
   CDP-1,2-diisopentadecanoylglycerol (13-methyl-tetradecanoyl, iso-C15) + L-serine -> CMP + H+ + Phosphatidylserine (13-methyl-tetradecanoyl, iso-C15)  (cytosol)
   Genes: ERR2221276.contigs.RAST.CDS.1678

44. isopentadecanoyl-phosphatidylserine decarboxylase (PSDI15), EC 4.1.1.65
   H+ + Phosphatidylserine (13-methyl-tetradecanoyl, iso-C15) -> CO2 + Phosphatidylethanolamine (13-methyl-tetradecanoyl, iso-C15)  (cytosol)
   Genes: ERR2221276.contigs.RAST.CDS.1677

45. isoheptadecanoyl-1-acylglycerol-3-phosphate O-acyltransferase (ACOAAGPATI17), EC 2.3.1.51
   1-isoheptadecanoyl-sn-glycerol 3-phosphate (15-methyl-hexadecanoyl, iso-C17) + fa11coa, Iso-C17:0 CoA Isoheptadecanoyl-CoA -> CoA + 1,2-diisoheptadecanoyl-sn-glycerol 3-phosphate (15-methyl-hexadecanoyl, iso-C17)  (cytosol)
   Genes: ERR2221276.contigs.RAST.CDS.4261

46. isoheptadecanoyl-phosphatidate cytidylyltransferase (DASYNI17), EC 2.7.7.41
   CTP + H+ + 1,2-diisoheptadecanoyl-sn-glycerol 3-phosphate (15-methyl-hexadecanoyl, iso-C17) -> CDP-1,2-diisoheptadecanoylglycerol (15-methyl-hexadecanoyl, iso-C17) + Diphosphate  (cytosol)
   Genes: ERR2221276.contigs.RAST.CDS.556

47. isoheptadecanoyl-CDPdiacylglycerolsn-glycerol-3-phosphate 3-phosphatidyltransferase (PGSAI17), EC 2.7.8.5
   CDP-1,2-diisoheptadecanoylglycerol (15-methyl-hexadecanoyl, iso-C17) + Glycerol 3-phosphate -> CMP + H+ + Phosphatidylglycerophosphate (15-methyl-hexadecanoyl, iso-C17)  (cytosol)

48. isoheptadecanoyl-Phosphatidylglycerophosphate phosphohydrolase (PGPPI17), EC 3.1.3.27
   H2O + Phosphatidylglycerophosphate (15-methyl-hexadecanoyl, iso-C17) -> Phosphatidylglycerol (15-methyl-hexadecanoyl, iso-C17) + phosphate  (cytosol)

49. isoheptadecanoyl-CDPdiacylglycerol-serine O-phosphatidyltransferase (PSSAI17), EC 2.7.8.8
   CDP-1,2-diisoheptadecanoylglycerol (15-methyl-hexadecanoyl, iso-C17) + L-serine -> CMP + H+ + Phosphatidylserine (15-methyl-hexadecanoyl, iso-C17)  (cytosol)
   Genes: ERR2221276.contigs.RAST.CDS.1678

50. isoheptadecanoyl-phosphatidylserine decarboxylase (PSDI17), EC 4.1.1.65
   H+ + Phosphatidylserine (15-methyl-hexadecanoyl, iso-C17) -> CO2 + Phosphatidylethanolamine (15-methyl-hexadecanoyl, iso-C17)  (cytosol)
   Genes: ERR2221276.contigs.RAST.CDS.1677

51. isoheptadecanoyl-glycerol-3-phosphate O-acyltransferase (G3PATI17), EC 2.3.1.15
   Glycerol 3-phosphate + fa11coa, Iso-C17:0 CoA Isoheptadecanoyl-CoA -> 1-isoheptadecanoyl-sn-glycerol 3-phosphate (15-methyl-hexadecanoyl, iso-C17) + CoA  (cytosol)

52. isohexadecanoyl-1-acylglycerol-3-phosphate O-acyltransferase (ACOAAGPATI16), EC 2.3.1.51
   1-isohexadecanoyl-sn-glycerol 3-phosphate (14-methyl-pentadecanoyl, iso-C16) + fa6coa,Iso-C16:0 CoA Isohexadecanoyl-CoA -> CoA + H+ + 1,2-diisohexadecanoyl-sn-glycerol 3-phosphate (14-methyl-pentadecanoyl, iso-C16)  (cytosol)
   Genes: ERR2221276.contigs.RAST.CDS.4261

53. isohexadecanoyl-phosphatidate cytidylyltransferase (DASYNI16), EC 2.7.7.41
   CTP + H+ + 1,2-diisohexadecanoyl-sn-glycerol 3-phosphate (14-methyl-pentadecanoyl, iso-C16) -> CDP-1,2-diisohexadecanoylglycerol (14-methyl-pentadecanoyl, iso-C16) + Diphosphate  (cytosol)
   Genes: ERR2221276.contigs.RAST.CDS.556

54. isohexadecanoyl-CDPdiacylglycerol-serine O-phosphatidyltransferase (PSSAI16), EC 2.7.8.8
   CDP-1,2-diisohexadecanoylglycerol (14-methyl-pentadecanoyl, iso-C16) + L-serine -> CMP + H+ + Phosphatidylserine (14-methyl-pentadecanoyl, iso-C16)  (cytosol)
   Genes: ERR2221276.contigs.RAST.CDS.1678

55. isohexadecanoyl-phosphatidylserine decarboxylase (PSDI16), EC 4.1.1.65
   H+ + Phosphatidylserine (14-methyl-pentadecanoyl, iso-C16) -> CO2 + Phosphatidylethanolamine (14-methyl-pentadecanoyl, iso-C16)  (cytosol)
   Genes: ERR2221276.contigs.RAST.CDS.1677

56. anteisopentadecanoyl-1-acylglycerol-3-phosphate O-acyltransferase (ACOAAGPATAI15), EC 2.3.1.51
   1-anteisopentadecanoyl-sn-glycerol 3-phosphate (12-methyl-tetradecanoyl, anteiso-C15) + fa4coa,Anteiso-C15:0 CoA Anteisopentadecanoyl-CoA -> CoA + H+ + 1,2-dianteisopentadecanoyl-sn-glycerol 3-phosphate (12-methyl-tetradecanoyl, anteiso-C15)  (cytosol)
   Genes: ERR2221276.contigs.RAST.CDS.4261

57. anteisopentadecanoyl-phosphatidate cytidylyltransferase (DASYNAI15), EC 2.7.7.41
   CTP + H+ + 1,2-dianteisopentadecanoyl-sn-glycerol 3-phosphate (12-methyl-tetradecanoyl, anteiso-C15) -> CDP-1,2-dianteisopentadecanoylglycerol (12-methyl-tetradecanoyl, anteiso-C15) + Diphosphate  (cytosol)
   Genes: ERR2221276.contigs.RAST.CDS.556

58. anteisopentadecanoyl-CDPdiacylglycerol-serine O-phosphatidyltransferase (PSSAAI15), EC 2.7.8.8
   CDP-1,2-dianteisopentadecanoylglycerol (12-methyl-tetradecanoyl, anteiso-C15) + L-serine -> CMP + H+ + Phosphatidylserine (12-methyl-tetradecanoyl, anteiso-C15)  (cytosol)
   Genes: ERR2221276.contigs.RAST.CDS.1678

59. anteisopentadecanoyl-phosphatidylserine decarboxylase (PSDAI15), EC 4.1.1.65
   H+ + Phosphatidylserine (12-methyl-tetradecanoyl, anteiso-C15) -> CO2 + Phosphatidylethanolamine (12-methyl-tetradecanoyl, anteiso-C15)  (cytosol)
   Genes: ERR2221276.contigs.RAST.CDS.1677

60. anteisoheptadecanoyl-1-acylglycerol-3-phosphate O-acyltransferase (ACOAAGPATAI17), EC 2.3.1.51
   1-anteisoheptadecanoyl-sn-glycerol 3-phosphate (14-methyl-hexadecanoyl, anteiso-C17) + fa12coa,Anteiso-C17:0 CoA Anteisoheptadecanoyl-CoA -> CoA + 1,2-dianteisoheptadecanoyl-sn-glycerol 3-phosphate (14-methyl-hexadecanoyl, anteiso-C17)  (cytosol)
   Genes: ERR2221276.contigs.RAST.CDS.4261

61. anteisoheptadecanoyl-phosphatidate cytidylyltransferase (DASYNAI17), EC 2.7.7.41
   CTP + H+ + 1,2-dianteisoheptadecanoyl-sn-glycerol 3-phosphate (14-methyl-hexadecanoyl, anteiso-C17) -> CDP-1,2-dianteisoheptadecanoylglycerol (14-methyl-hexadecanoyl, anteiso-C17) + Diphosphate  (cytosol)
   Genes: ERR2221276.contigs.RAST.CDS.556

62. anteisoheptadecanoyl-CDPdiacylglycerolsn-glycerol-3-phosphate 3-phosphatidyltransferase (PGSAAI17), EC 2.7.8.5
   CDP-1,2-dianteisoheptadecanoylglycerol (14-methyl-hexadecanoyl, anteiso-C17) + Glycerol 3-phosphate -> CMP + H+ + Phosphatidylglycerophosphate (14-methyl-hexadecanoyl, anteiso-C17)  (cytosol)

63. anteisoheptadecanoyl-Phosphatidylglycerophosphate phosphohydrolase (PGPPAI17), EC 3.1.3.27
   H2O + Phosphatidylglycerophosphate (14-methyl-hexadecanoyl, anteiso-C17) -> Phosphatidylglycerol (14-methyl-hexadecanoyl, anteiso-C17) + phosphate  (cytosol)

64. anteisoheptadecanoyl-CDPdiacylglycerol-serine O-phosphatidyltransferase (PSSAAI17), EC 2.7.8.8
   CDP-1,2-dianteisoheptadecanoylglycerol (14-methyl-hexadecanoyl, anteiso-C17) + L-serine -> CMP + H+ + Phosphatidylserine (14-methyl-hexadecanoyl, anteiso-C17)  (cytosol)
   Genes: ERR2221276.contigs.RAST.CDS.1678

65. anteisoheptadecanoyl-phosphatidylserine decarboxylase (PSDAI17), EC 4.1.1.65
   H+ + Phosphatidylserine (14-methyl-hexadecanoyl, anteiso-C17) -> CO2 + Phosphatidylethanolamine (14-methyl-hexadecanoyl, anteiso-C17)  (cytosol)
   Genes: ERR2221276.contigs.RAST.CDS.1677

66. anteisoheptadecanoyl-glycerol-3-phosphate O-acyltransferase (G3PATAI17), EC 2.3.1.15
   fa12coa,Anteiso-C17:0 CoA Anteisoheptadecanoyl-CoA + Glycerol 3-phosphate -> 1-anteisoheptadecanoyl-sn-glycerol 3-phosphate (14-methyl-hexadecanoyl, anteiso-C17) + CoA  (cytosol)

67. CDP-diacylglycerol synthetase (n-C12:0) (DASYN120), EC 2.7.7.41
   CTP + H+ + 1,2-didodecanoyl-sn-glycerol 3-phosphate -> CDP-1,2-didodecanoylglycerol + Diphosphate  (cytosol)
   Genes: ERR2221276.contigs.RAST.CDS.556

68. Phosphatidylserine syntase (n-C12:0) (PSSA120), EC 2.7.8.8
   CDP-1,2-didodecanoylglycerol + L-serine -> CMP + H+ + phosphatidylserine (didodecanoyl, n-C12:0)  (cytosol)
   Genes: ERR2221276.contigs.RAST.CDS.1678

69. Phosphatidylserine decarboxylase (n-C12:0) (PSD120), EC 4.1.1.65
   H+ + phosphatidylserine (didodecanoyl, n-C12:0) -> CO2 + phosphatidylethanolamine (didodecanoyl, n-C12:0)  (cytosol)
   Genes: ERR2221276.contigs.RAST.CDS.1677

70. 1-tetradecanoyl-sn-glycerol 3-phosphate O-acyltransferase (n-C14:0) (AGPAT140), EC 2.3.1.51
   1-tetradecanoyl-sn-glycerol 3-phosphate + Myristoyl-ACP (n-C14:0ACP) -> acyl carrier protein + 1,2-ditetradecanoyl-sn-glycerol 3-phosphate  (cytosol)
   Genes: ERR2221276.contigs.RAST.CDS.4261

71. 1-tetradec-7-enoyl-sn-glycerol 3-phosphate O-acyltransferase (n-C14:1) (AGPAT141), EC 2.3.1.51
   1-tetradec-7-enoyl-sn-glycerol 3-phosphate + cis-tetradec-7-enoyl-[acyl-carrier protein] (n-C14:1) -> acyl carrier protein + 1,2-ditetradec-7-enoyl-sn-glycerol 3-phosphate  (cytosol)
   Genes: ERR2221276.contigs.RAST.CDS.4261

72. CDP-diacylglycerol synthetase (n-C14:1) (DASYN141), EC 2.7.7.41
   CTP + H+ + 1,2-ditetradec-7-enoyl-sn-glycerol 3-phosphate -> CDP-1,2-ditetradec-7-enoylglycerol + Diphosphate  (cytosol)
   Genes: ERR2221276.contigs.RAST.CDS.556

73. Phosphatidylserine syntase (n-C14:1) (PSSA141), EC 2.7.8.8
   CDP-1,2-ditetradec-7-enoylglycerol + L-serine -> CMP + H+ + phosphatidylserine (ditetradec-7-enoyl, n-C14:1)  (cytosol)
   Genes: ERR2221276.contigs.RAST.CDS.1678

74. Phosphatidylserine decarboxylase (n-C14:1) (PSD141), EC 4.1.1.65
   H+ + phosphatidylserine (ditetradec-7-enoyl, n-C14:1) -> CO2 + phosphatidylethanolamine (ditetradec-7-enoyl, n-C14:1)  (cytosol)
   Genes: ERR2221276.contigs.RAST.CDS.1677

75. 1-hexadecanoyl-sn-glycerol 3-phosphate O-acyltransferase (n-C16:0) (AGPAT160), EC 2.3.1.51
   1-hexadecanoyl-sn-glycerol 3-phosphate + Palmitoyl-ACP (n-C16:0ACP) -> acyl carrier protein + 1,2-dihexadecanoyl-sn-glycerol 3-phosphate  (cytosol)
   Genes: ERR2221276.contigs.RAST.CDS.4261

76. 1-hexadec-7-enoyl-sn-glycerol 3-phosphate O-acyltransferase (n-C16:1) (AGPAT161), EC 2.3.1.51
   1-hexadec-9-enoyl-sn-glycerol 3-phosphate + cis-hexadec-9-enoyl-[acyl-carrier protein] (n-C16:1) -> acyl carrier protein + 1,2-dihexadec-9-enoyl-sn-glycerol 3-phosphate  (cytosol)
   Genes: ERR2221276.contigs.RAST.CDS.4261

77. CDP-diacylglycerol synthetase (n-C16:1) (DASYN161), EC 2.7.7.41
   CTP + H+ + 1,2-dihexadec-9-enoyl-sn-glycerol 3-phosphate -> CDP-1,2-dihexadec-9-enoylglycerol + Diphosphate  (cytosol)
   Genes: ERR2221276.contigs.RAST.CDS.556

78. Phosphatidylserine syntase (n-C16:1) (PSSA161), EC 2.7.8.8
   CDP-1,2-dihexadec-9-enoylglycerol + L-serine -> CMP + H+ + phosphatidylserine (dihexadec-9-enoyl, n-C16:1)  (cytosol)
   Genes: ERR2221276.contigs.RAST.CDS.1678

79. Phosphatidylserine decarboxylase (n-C16:1) (PSD161), EC 4.1.1.65
   H+ + phosphatidylserine (dihexadec-9-enoyl, n-C16:1) -> CO2 + phosphatidylethanolamine (dihexadec-9enoyl, n-C16:1)  (cytosol)
   Genes: ERR2221276.contigs.RAST.CDS.1677

80. 1-octadec-7-enoyl-sn-glycerol 3-phosphate O-acyltransferase (n-C18:1) (AGPAT181), EC 2.3.1.51
   1-octadec-11-enoyl-sn-glycerol 3-phosphate + cis-octadec-11-enoyl-[acyl-carrier protein] (n-C18:1) -> acyl carrier protein + 1,2-dioctadec-11-enoyl-sn-glycerol 3-phosphate  (cytosol)
   Genes: ERR2221276.contigs.RAST.CDS.4261

81. CDP-diacylglycerol synthetase (n-C18:1) (DASYN181), EC 2.7.7.41
   CTP + H+ + 1,2-dioctadec-11-enoyl-sn-glycerol 3-phosphate -> CDP-1,2-dioctadec-11-enoylglycerol + Diphosphate  (cytosol)
   Genes: ERR2221276.contigs.RAST.CDS.556

82. Phosphatidylserine syntase (n-C18:1) (PSSA181), EC 2.7.8.8
   CDP-1,2-dioctadec-11-enoylglycerol + L-serine -> CMP + H+ + phosphatidylserine (dioctadec-11-enoyl, n-C18:1)  (cytosol)
   Genes: ERR2221276.contigs.RAST.CDS.1678

83. Phosphatidylserine decarboxylase (n-C18:1) (PSD181), EC 4.1.1.65
   H+ + phosphatidylserine (dioctadec-11-enoyl, n-C18:1) -> CO2 + phosphatidylethanolamine (dioctadec-11-enoyl, n-C18:1)  (cytosol)
   Genes: ERR2221276.contigs.RAST.CDS.1677

84. diacylglycerol kinase (n-C12:0) (DAGK120), EC 2.7.1.107
   1,2-Diacyl-sn-glycerol (didodecanoyl, n-C12:0) + ATP -> ADP + H+ + 1,2-didodecanoyl-sn-glycerol 3-phosphate  (cytosol)
   Genes: ERR2221276.contigs.RAST.CDS.544

85. diacylglycerol kinase (n-C14:0) (DAGK140), EC 2.7.1.107
   1,2-Diacyl-sn-glycerol (ditetradecanoyl, n-C14:0) + ATP -> ADP + H+ + 1,2-ditetradecanoyl-sn-glycerol 3-phosphate  (cytosol)
   Genes: ERR2221276.contigs.RAST.CDS.544

86. diacylglycerol kinase (n-C14:1) (DAGK141), EC 2.7.1.107
   1,2-Diacyl-sn-glycerol (ditetradec-7-enoyl, n-C14:1) + ATP -> ADP + H+ + 1,2-ditetradec-7-enoyl-sn-glycerol 3-phosphate  (cytosol)
   Genes: ERR2221276.contigs.RAST.CDS.544

87. diacylglycerol kinase (n-C16:0) (DAGK160), EC 2.7.1.107
   1,2-Diacyl-sn-glycerol (dihexadecanoyl, n-C16:0) + ATP -> ADP + H+ + 1,2-dihexadecanoyl-sn-glycerol 3-phosphate  (cytosol)
   Genes: ERR2221276.contigs.RAST.CDS.544

88. diacylglycerol kinase (n-C16:1) (DAGK161), EC 2.7.1.107
   1,2-Diacyl-sn-glycerol (dihexadec-9-enoyl, n-C16:1) + ATP -> ADP + H+ + 1,2-dihexadec-9-enoyl-sn-glycerol 3-phosphate  (cytosol)
   Genes: ERR2221276.contigs.RAST.CDS.544

89. diacylglycerol kinase (n-C18:0) (DAGK180), EC 2.7.1.107
   1,2-Diacyl-sn-glycerol (dioctadecanoyl, n-C18:0) + ATP -> ADP + H+ + 1,2-dioctadecanoyl-sn-glycerol 3-phosphate  (cytosol)
   Genes: ERR2221276.contigs.RAST.CDS.544

90. diacylglycerol kinase (n-C18:1) (DAGK181), EC 2.7.1.107
   1,2-Diacyl-sn-glycerol (dioctadec-11-enoyl, n-C18:1) + ATP -> ADP + H+ + 1,2-dioctadec-11-enoyl-sn-glycerol 3-phosphate  (cytosol)
   Genes: ERR2221276.contigs.RAST.CDS.544

91. Glycerophosphodiester Phosphodiesterase (Glycerophosphocholine) (GPDDA1), EC 3.1.4.2, 3.1.4.46
   sn-Glycero-3-phosphocholine + H2O -> Choline + Glycerol 3-phosphate + H+  (cytosol)
   Genes: ERR2221276.contigs.RAST.CDS.797 or ERR2221276.contigs.RAST.CDS.3751

92. glycerol-3-phosphate acyltransferase (C18:0) (G3PAT180), EC 2.3.1.15
   Glycerol 3-phosphate + Octadecanoyl-ACP (n-C18:0ACP) -> 1-octadecanoyl-sn-glycerol 3-phosphate + acyl carrier protein  (cytosol)

93. 1-octadecanoyl-sn-glycerol 3-phosphate O-acyltransferase (n-C18:0) (AGPAT180), EC 2.3.1.51
   1-octadecanoyl-sn-glycerol 3-phosphate + Octadecanoyl-ACP (n-C18:0ACP) -> acyl carrier protein + 1,2-dioctadecanoyl-sn-glycerol 3-phosphate  (cytosol)
   Genes: ERR2221276.contigs.RAST.CDS.4261

94. Glycerol-3-Phosphate Dehydrogenase (NAD) (G3PD1), EC 1.1.1.94
   Glycerol 3-phosphate + NAD+ <-> Dihydroxyacetone phosphate + H+ + NADH  (cytosol)
   Genes: ERR2221276.contigs.RAST.CDS.3682

95. Alkaline Phosphatase (ALKP), EC 3.1.3.1
   Dihydroxyacetone phosphate + H2O -> glycerone + phosphate  (cytosol)
   Genes: ERR2221276.contigs.RAST.CDS.244 or ERR2221276.contigs.RAST.CDS.1912

96. glycerol-3-phosphate dehydrogenase (NADP) (G3PD2), EC 1.1.1.94
   Glycerol 3-phosphate + NADP+ -> Dihydroxyacetone phosphate + H+ + NADPH  (cytosol)
   Genes: ERR2221276.contigs.RAST.CDS.3682

97. Glycerophosphodiester phosphodiesterase (Glycerophosphoethanolamine) (GPDDA2), EC 3.1.4.46
   sn-Glycero-3-phosphoethanolamine + H2O -> Ethanolamine + Glycerol 3-phosphate + H+  (cytosol)
   Genes: ERR2221276.contigs.RAST.CDS.3751 or ERR2221276.contigs.RAST.CDS.797

98. Glycerophosphodiester phosphodiesterase (Glycerophosphoglycerol) (GPDDA4), EC 3.1.4.46
   Glycerophosphoglycerol + H2O -> Glycerol 3-phosphate + Glycerol + H+  (cytosol)
   Genes: ERR2221276.contigs.RAST.CDS.3751 or ERR2221276.contigs.RAST.CDS.797

99. anteisoheptadecanoyl-Diacylglycerol kinase (IAHDGK), EC 2.7.1.107
   1,2-Dianteisoheptadecanoyl-sn-glycerol + ATP -> ADP + H+ + 1,2-dianteisoheptadecanoyl-sn-glycerol 3-phosphate (14-methyl-hexadecanoyl, anteiso-C17)  (cytosol)
   Genes: ERR2221276.contigs.RAST.CDS.544

100. anteisopentadecanoyl-Diacylglycerol kinase (IAPDGK), EC 2.7.1.107
   1,2-Dianteisopentadecanoyl-sn-glycerol + ATP -> ADP + H+ + 1,2-dianteisopentadecanoyl-sn-glycerol 3-phosphate (12-methyl-tetradecanoyl, anteiso-C15)  (cytosol)
   Genes: ERR2221276.contigs.RAST.CDS.544

101. isoheptadecanoyl-Diacylglycerol kinase (IHDGK), EC 2.7.1.107
   1,2-Diisoheptadecanoyl-sn-glycerol + ATP -> ADP + H+ + 1,2-diisoheptadecanoyl-sn-glycerol 3-phosphate (15-methyl-hexadecanoyl, iso-C17)  (cytosol)
   Genes: ERR2221276.contigs.RAST.CDS.544

102. isohexadecanoyl-Diacylglycerol kinase (IHXDGK), EC 2.7.1.107
   1,2-Diisohexadecanoyl-sn-glycerol + ATP -> ADP + H+ + 1,2-diisohexadecanoyl-sn-glycerol 3-phosphate (14-methyl-pentadecanoyl, iso-C16)  (cytosol)
   Genes: ERR2221276.contigs.RAST.CDS.544

103. isopentadecanoyl-Diacylglycerol kinase (IPDGK), EC 2.7.1.107
   1,2-Diisopentadecanoyl-sn-glycerol + ATP -> ADP + H+ + 1,2-diisopentadecanoyl-sn-glycerol 3-phosphate (13-methyl-tetradecanoyl, iso-C15)  (cytosol)
   Genes: ERR2221276.contigs.RAST.CDS.544

104. isotetradecanoyl-Diacylglycerol kinase (ITDGK), EC 2.7.1.107
   1,2-Diisotetradecanoyl-sn-glycerol + ATP -> ADP + H+ + 1,2-diisotetradecanoyl-sn-glycerol 3-phosphate (12-methyl-tridecanoyl, iso-C14)  (cytosol)
   Genes: ERR2221276.contigs.RAST.CDS.544

Genes: ERR2221276.contigs.RAST.CDS.1261, ERR2221276.contigs.RAST.CDS.4261, ERR2221276.contigs.RAST.CDS.244, ERR2221276.contigs.RAST.CDS.1912, ERR2221276.contigs.RAST.CDS.3334, ERR2221276.contigs.RAST.CDS.4030, ERR2221276.contigs.RAST.CDS.544, ERR2221276.contigs.RAST.CDS.556, ERR2221276.contigs.RAST.CDS.3682, ERR2221276.contigs.RAST.CDS.797, ERR2221276.contigs.RAST.CDS.3751, ERR2221276.contigs.RAST.CDS.1677, ERR2221276.contigs.RAST.CDS.1678